Lysine metabolism in an organism or community that the file does not name
Subsystem of CL_bin_11_pep (JianfengLiu1/Biohydrogen_GEMs_iMeta), a genome-scale metabolic model of an organism or community that the file does not name. It holds 3 reactions and 2 genes.
The model file names no subsystems; reactions are grouped by the subsystem or pathway that their identifiers have in BiGG, VMH, KEGG or MetaCyc, so a group may be only a fragment of its pathway.

reaction | equation | compartment | EC | gene rule | PMID
APTNAT: 5-aminopentanoate:2-oxoglutarate aminotransferase | 5-Aminopentanoate + 2-Oxoglutarate <=> L-Glutamate + 5-Oxopentanoate | cytosol | 2.6.1.48 | CL_bin_11_GM001848 | -
OXPTNDH: Glutarate-semialdehyde:NAD+ oxidoreductase | H2O + Nicotinamide adenine dinucleotide + 5-Oxopentanoate <=> Glutarate + 2 H+ + Nicotinamide adenine dinucleotide - reduced | cytosol | 1.2.1.20 | - | -
GLCOAS: Glutaryl-CoA synthetase | ATP + Coenzyme A + Glutarate => ADP + Glutaryl-CoA mitochondria + Phosphate | cytosol | 6.2.1.6 | CL_bin_11_GM000934 | -